Cardiolipin Biosynthesis CL(i-12:0/i-18:0/a-15:0/18:2(9Z,11Z))[rac] (SMP0523048)

Organism: Mus musculus
Category: Metabolite Pathway / Metabolic

Description
Cardiolipin (CL) is an important component of the inner mitochondrial membrane where it constitutes about 20% of the total lipid composition. It is essential for the optimal function of numerous enzymes that are involved in mitochondrial energy metabolism (Wikipedia). Cardiolipin biosynthesis occurs mainly in the mitochondria, but there also exists an alternative synthesis route for CDP-diacylglycerol that takes place in the endoplasmic reticulum. This second route may supplement this pathway. All membrane-localized enzymes are coloured dark green in the image. First, dihydroxyacetone phosphate (or glycerone phosphate) from glycolysis is used by the cytosolic enzyme glycerol-3-phosphate dehydrogenase [NAD(+)] to synthesize sn-glycerol 3-phosphate. Second, the mitochondrial outer membrane enzyme glycerol-3-phosphate acyltransferase esterifies an acyl-group to the sn-1 position of sn-glycerol 3-phosphate to form 1-acyl-sn-glycerol 3-phosphate (lysophosphatidic acid or LPA). Third, the enzyme 1-acyl-sn-glycerol-3-phosphate acyltransferase converts LPA into phosphatidic acid (PA or 1,2-diacyl-sn-glycerol 3-phosphate) by esterifying an acyl-group to the sn-2 position of the glycerol backbone. PA is then transferred to the inner mitochondrial membrane to continue cardiolipin synthesis. Fourth, magnesium-dependent phosphatidate cytidylyltransferase catalyzes the conversion of PA into CDP-diacylglycerol. Fifth, CDP-diacylglycerol--glycerol-3-phosphate 3-phosphatidyltransferase synthesizes phosphatidylglycerophosphate (PGP). Sixth, phosphatidylglycerophosphatase and protein-tyrosine phosphatase dephosphorylates PGP to form phosphatidylglycerol (PG). Last, cardiolipin synthase catalyzes the synthesis of cardiolipin by transferring a phosphatidyl group from a second CDP-diacylglycerol to PG. It requires a divalent metal cation cofactor.

References
PMID 3027100, PMID 3755721, PMID 3015943, PMID 1721057, PMID 16682971, PMID 16141072